Organism: Bos taurus
Category: Metabolic
Propagated by homology from PW036278

Summary:
A triglyceride (TG, triacylglycerol, TAG, or triacylglyceride) is an ester derived from glycerol and three fatty acids. Triglycerides are the main constituents of body fat in humans and other animals, as well as vegetable fat. They are also present in the blood to enable the bidirectional transference of adipose fat and blood glucose from the liver, and are a major component of human skin oils (Wikipedia). De novo biosynthesis of triglycerides is also known as the phosphatidic acid pathway, and it is mainly associated with the liver and adipose tissue. All membrane-localized enzymes are coloured dark green in the image. First, dihydroxyacetone phosphate (or glycerone phosphate) from glycolysis is used by the cytosolic enzyme glycerol-3-phosphate dehydrogenase [NAD(+)] to synthesize sn-glycerol 3-phosphate. Second, the mitochondrial outer membrane enzyme glycerol-3-phosphate acyltransferase esterifies an acyl-group to the sn-1 position of sn-glycerol 3-phosphate to form 1-acyl-sn-glycerol 3-phosphate (lysophosphatidic acid or LPA). The next three steps are localized to the endoplasmic reticulum membrane. The enzyme 1-acyl-sn-glycerol-3-phosphate acyltransferase converts LPA into phosphatidic acid (1,2-diacyl-sn-glycerol 3-phosphate) by esterifying an acyl-group to the sn-2 position of the glycerol backbone. Next, magnesium-dependent phosphatidate phosphatase catalyzes the conversion of phosphatidic acid into diacylglycerol. Last, the enzyme diacylglycerol O-acyltransferase synthesizes triacylglycerol from diacylglycerol and a fatty acyl-CoA.

Reactions:
1. NADH + Dihydroxyacetone phosphate + Hydrogen Ion => NAD + Glycerol 3-phosphate; enzyme: Glycerol-3-phosphate dehydrogenase [NAD(+)], cytoplasmic (GPD1)
2. Heneicosanoyl-CoA + Glycerol 3-phosphate => Coenzyme A + LPA(21:0/0:0); enzyme: Dihydroxyacetone phosphate acyltransferase (GNPAT)
3. Transport: LPA(21:0/0:0) [Mitochondrial Outer Membrane] => LPA(21:0/0:0) [Endoplasmic Reticulum Membrane]
4. LPA(21:0/0:0) + Pentadecanoyl-CoA => Coenzyme A + PA(21:0/15:0); enzyme: 1-acyl-sn-glycerol-3-phosphate acyltransferase alpha (AGPAT1)
5. Water + PA(21:0/15:0) => DG(21:0/15:0/0:0) + Phosphate; enzyme: Lipin 1 (LPIN1)
6. DG(21:0/15:0/0:0) + Isooctadecanoyl-CoA => Coenzyme A + TG(21:0/15:0/i-18:0); enzyme: Diacylglycerol O-acyltransferase 1 (DGAT1)

Linked pathways:
Glycolysis via Dihydroxyacetone phosphate

Proteins:
Glycerol-3-phosphate dehydrogenase [NAD(+)], cytoplasmic (GPD1, Q5EA88); Dihydroxyacetone phosphate acyltransferase (GNPAT, A4IF87); Lipin 1 (LPIN1, E1BPE8); Diacylglycerol O-acyltransferase 1 (DGAT1, Q8MK44); 1-acyl-sn-glycerol-3-phosphate acyltransferase alpha (AGPAT1, Q95JH2)

Metabolites:
Coenzyme A; DG(21:0/15:0/0:0); Dihydroxyacetone phosphate; Glycerol 3-phosphate; Heneicosanoyl-CoA; Hydrogen Ion; Isooctadecanoyl-CoA; LPA(21:0/0:0); NAD; NADH; PA(21:0/15:0); Pentadecanoyl-CoA; Phosphate; TG(21:0/15:0/i-18:0); Water

References:
PMID 8944226

Pathway: De Novo Triacylglycerol Biosynthesis TG(21:0/15:0/i-18:0) (SMP0109499, PW110542)